One subsystem of AGORA2 Mycobacterium abscessus 3A 0122 R, a genome-scale metabolic model of Mycobacterium abscessus 3A 0122 R, version 2.01: 4 reactions and 2 genes.
Reactions are grouped by the subsystem they have in other AGORA2 strains.

1. Myo-inositol-1-phosphate isomerase, EC 5.5.1.4
   1D-myo-inositol 1-phosphate(2-) <=> D-Glucose 6-phosphate  (cytoplasm)
   Genes: HJ87_RS00140
   MetaNetX MNXR69445

2. Myo-Inositol 1-Phosphatase, EC 3.1.3.25
   Water + 1D-myo-inositol 1-phosphate(2-) => myo-inositol + hydrogenphosphate  (cytoplasm)
   Genes: HJ87_RS10300
   Rhea 27673; KEGG R01185; MetaNetX MNXR101570

3. Myo-Inositol 3-Phosphatase, EC 3.1.3.25
   Water + 1D-myo-inositol 3-phosphate(2-) => myo-inositol + hydrogenphosphate  (cytoplasm)
   Genes: HJ87_RS10300
   Rhea 30742; KEGG R01187; MetaNetX MNXR101574

4. Myo-Inositol 4-Phosphatase, EC 3.1.3.25
   Water + 1D-myo-inositol 4-phosphate(2-) => myo-inositol + hydrogenphosphate  (cytoplasm)
   Genes: HJ87_RS10300
   Rhea 30738; KEGG R01186; MetaNetX MNXR101579

Subsystem: Inositol phosphate metabolism